One subsystem of AGORA 1.03 Enterococcus faecalis OG1RF, ATCC 47077, a genome-scale metabolic model of Enterococcus faecalis OG1RF, ATCC 47077: 17 reactions and 9 genes.

- 2-methylbutanoyl-CoA(4-) + dihydrolipoamide ⇌ S-(2-Methylbutanoyl)-dihydrolipoamide + CoA in the cytosol. (S)-2-methylbutanoyl-CoA:enzyme N6-(dihydrolipoyl)lysine S-(2-methylbutanoyl)transferase, encoded by 474186.10.peg.1346.
- dihydrolipoamide + Isovaleryl-CoA ⇌ S-(2-Methylbutanoyl)-dihydrolipoamide + CoA in the cytosol. 3-methylbutanoyl-CoA:enzyme N6-(dihydrolipoyl)lysine, encoded by 474186.10.peg.1346.
- 2-Methyl-1-hydroxybutyl-TPP + lipoamide ⇌ S-(2-Methylbutanoyl)-dihydrolipoamide + Thiamine diphosphate in the cytosol. LPAMMBT2, encoded by 474186.10.peg.1348 and 474186.10.peg.1347.
- 3-methyl-2-oxobutanoate + H+ + Thiamine diphosphate → 2-Methyl-1-hydroxypropyl-TPP + CO2 in the cytosol. Branched-chain alpha-keto acid dehydrogenase, E1 component, beta subunit (EC 1.2.4.4), encoded by 474186.10.peg.1348 and 474186.10.peg.1347.
- 2-Methyl-1-hydroxypropyl-TPP + lipoamide ⇌ S-(2-Methylpropanoyl)-dihydrolipoamide + Thiamine diphosphate in the cytosol. LPAMMPT, encoded by 474186.10.peg.1348 and 474186.10.peg.1347.
- dihydrolipoamide + isobutyryl-CoA(4-) ⇌ S-(2-Methylpropanoyl)-dihydrolipoamide + CoA in the cytosol. 2-methylpropanoyl-coa[c]:enzyme N6-(dihydrolipoyl)lysine, encoded by 474186.10.peg.1346.
- 3-methyl-2-oxopentanoate + H+ + Thiamine diphosphate → 2-Methyl-1-hydroxybutyl-TPP + CO2 in the cytosol. 3 methyl 2 oxopentanoate decarboxylase, encoded by 474186.10.peg.1348 and 474186.10.peg.1347.
- 4-methyl-2-oxopentanoate + H+ + Thiamine diphosphate → 3-Methyl-1-hydroxybutyl-TPP + CO2 in the cytosol. 4-methyl-2-oxopentanoate decarboxylase, encoded by 474186.10.peg.1348 and 474186.10.peg.1347.
- 3-Methyl-1-hydroxybutyl-TPP + lipoamide ⇌ S-(3-Methylbutanoyl)-dihydrolipoamide + Thiamine diphosphate in the cytosol. LPAMMBT, encoded by 474186.10.peg.1348 and 474186.10.peg.1347.
- H+ + pyruvate + Thiamine diphosphate → CO2 + Hydroxy ethyl Thiamin diphosphate in the cytosol. pyruvatethiamin diphosphate acetaldehydetransferase, encoded by 474186.10.peg.967 or (474186.10.peg.1120 and 474186.10.peg.1119).
- (S)-2-Acetolactate + Thiamine diphosphate ⇌ Hydroxy ethyl Thiamin diphosphate + pyruvate in the cytosol. 2-Acetolactate pyruvate-lyase (carboxylating) (EC 2.2.1.6), encoded by 474186.10.peg.967.
- S-Acetyldihydrolipoamide + Thiamine diphosphate → Hydroxy ethyl Thiamin diphosphate + lipoamide in the cytosol. Lipoamide synthase, encoded by 474186.10.peg.1120 and 474186.10.peg.1119.
- 2-Oxoglutarate + L-isoleucine ⇌ 3-methyl-2-oxopentanoate + L-glutamate(1-) in the cytosol. Isoleucine Transaminase (EC 2.6.1.42), encoded by 474186.10.peg.1476.
- 2-Oxoglutarate + L-leucine ⇌ 4-methyl-2-oxopentanoate + L-glutamate(1-) in the cytosol. Leucine Transaminase (EC 2.6.1.42, 2.6.1.6, 2.6.1.67), encoded by 474186.5.peg.1460.
- 2-Oxoglutarate + L-valine ⇌ 3-methyl-2-oxobutanoate + L-glutamate(1-) in the cytosol. Valine Transaminase (EC 2.6.1.42, 2.6.1.6), encoded by 474186.10.peg.1476.
- 2-methyl-3-oxopropanoate + CoA + NAD+ → CO2 + NADH + Propanoyl-CoA in the cytosol. methylmalonate-semialdehyde dehydrogenase (EC 1.2.1.27), encoded by 474186.10.peg.1755.
- CoA + 3-oxopropanoate + NAD+ → Acetyl-CoA + CO2 + NADH in the cytosol. methylmalonate-semialdehyde dehydrogenase (malonic semialdehyde) (EC 1.2.1, 1.2.1.18, 1.2.1.27), encoded by 474186.10.peg.1755.

Genes: 474186.10.peg.1346, 474186.10.peg.1348, 474186.10.peg.1347, 474186.10.peg.967, 474186.10.peg.1120, 474186.10.peg.1119, 474186.10.peg.1476, 474186.5.peg.1460, 474186.10.peg.1755

Subsystem: Valine, leucine, and isoleucine metabolism